Thiamine metabolism in Gardnerella vaginalis JCP8108
Subsystem of 1261066.4 (emmamglass/Gardnerella_Pangenome), a genome-scale metabolic model of Gardnerella vaginalis JCP8108. It holds 8 reactions and 6 genes.
The model file names no subsystems; reactions are grouped by the subsystem or pathway that their identifiers have in BiGG, VMH, KEGG or MetaCyc, so a group may be only a fragment of its pathway.
The model names genes by KEGG entries, such as gvg:HMPREF0421_20209. These are probably homologs, not this organism's own genes.

- Toxopyrimidine + ATP ⇌ ADP + H+ + 4-Amino-5-phosphomethyl-2-methylpyrimidine in the cytosol. Hydroxymethylpyrimidine Kinase (Phosphorylating) (EC 2.7.1.49), encoded by gvg:HMPREF0421_20209.
- 4-Amino-5-phosphomethyl-2-methylpyrimidine + ATP ⇌ 4-Amino-2-methyl-5-diphosphomethylpyrimidine + ADP in the cytosol. Hydroxymethylpyrimidine Phosphokinase (EC 2.7.4.7), encoded by gvg:HMPREF0421_20209.
- Glycine → Iminoglycine + 2 H+ in the cytosol. glycine oxidase (EC 1.4.3.19), encoded by gva:HMPREF0424_1286.
- 4-Methyl-5--2-hydroxyethyl-thiazole + ATP ⇌ 4-Methyl-5--2-phosphoethyl-thiazole + ADP + H+ in the cytosol. Hydroxyethylthiazole Kinase (EC 2.7.1.50), encoded by gvh:HMPREF9231_0999.
- Toxopyrimidine → AIR in the cytosol. rxn02485, encoded by gvg:HMPREF0421_20627.
- Thiamin + ATP ⇌ AMP + TPP + H+ in the cytosol. Thiamine Pyrophosphokinase (EC 2.7.6.2), encoded by gvg:HMPREF0421_21167.
- H2O + TPP ⇌ Phosphate + H+ + Thiamine phosphate in the cytosol. Thiamin Diphosphate Phosphohydrolase (EC 3.6.1.15), encoded by psuu:Psuf_007680.
- Thiamine phosphate + H2O → Phosphate + H+ + Thiamin in the cytosol. Rxnqt-4191.D (EC 3.1.3.-, 3.1.3.100, 3.1.3.2), encoded by psuu:Psuf_007680.